# Fructose and mannose metabolism - Bartonella tribocorum CIP 105476
KEGG pathway btr00051
Organism: Bartonella tribocorum CIP 105476 (Prokaryotes > Bacteria > Alphaproteobacteria > Bartonella)
Genes are placed on KEGG's reference pathway by orthology. The organism may not use every step.
Class: Metabolism > Carbohydrate metabolism

[Reactions]
- D-Fructose 1,6-bisphosphate => D-Fructose 6-phosphate. D-Fructose 1,6-bisphosphate + H2O <=> D-Fructose 6-phosphate + Orthophosphate (R00762, EC 3.1.3.11). Catalysed by fructose-1,6-bisphosphatase II / sedoheptulose-1,7-bisphosphatase: glpX (BT_1378).
- D-Fructose 1,6-bisphosphate <=> D-Glyceraldehyde 3-phosphate. D-Fructose 1,6-bisphosphate <=> Glycerone phosphate + D-Glyceraldehyde 3-phosphate (R01068, EC 4.1.2.13). Catalysed by fructose-bisphosphate aldolase, class I: fbaB (BT_2416).
- D-Glyceraldehyde 3-phosphate <=> Glycerone phosphate (R01015, EC 5.3.1.1). Catalysed by triosephosphate isomerase (TIM): tpiA (BT_0852).
- D-Fructose 1-phosphate <=> Glycerone phosphate + D-Glyceraldehyde (R02568, EC 4.1.2.13). Catalysed by fructose-bisphosphate aldolase, class I: fbaB.
- D-Mannose => D-Mannose 6-phosphate. Protein N(pi)-phospho-L-histidine + D-Mannose <=> Protein histidine + D-Mannose 6-phosphate (R02630, EC 2.7.1.191). Catalysed by mannose PTS system EIIA component: BT_0059.
